A KEGG organism pathway
Organism: Corynebacterium pseudotuberculosis P54B96 (Prokaryotes > Bacteria > Actinomycetota > Corynebacterium)
Genes are placed on KEGG's reference pathway by orthology. The organism may not use every step.

Reaction sequence 1:
Step 1: 5-Phospho-alpha-D-ribose 1-diphosphate <=> 1-(5-Phospho-D-ribosyl)-ATP. 1-(5-Phospho-D-ribosyl)-ATP + Diphosphate <=> ATP + 5-Phospho-alpha-D-ribose 1-diphosphate (R01071, EC 2.4.2.17). Catalysed by ATP phosphoribosyltransferase: hisG (CpP54B96_1063).
Step 2: 1-(5-Phospho-D-ribosyl)-ATP => Phosphoribosyl-AMP. 1-(5-Phospho-D-ribosyl)-ATP + H2O <=> Phosphoribosyl-AMP + Diphosphate (R04035, EC 3.6.1.31). Catalysed by phosphoribosyl-ATP pyrophosphohydrolase: hisE (CpP54B96_1064).
Step 3: Phosphoribosyl-AMP => 5-(5-Phospho-D-ribosylaminoformimino)-1-(5-phosphoribosyl)-imidazole-4-carboxamide. Phosphoribosyl-AMP + H2O <=> 5-(5-Phospho-D-ribosylaminoformimino)-1-(5-phosphoribosyl)-imidazole-4-carboxamide (R04037, EC 3.5.4.19). Catalysed by phosphoribosyl-AMP cyclohydrolase: hisI (CpP54B96_1373).
Step 4: 5-(5-Phospho-D-ribosylaminoformimino)-1-(5-phosphoribosyl)-imidazole-4-carboxamide <=> N-(5'-Phospho-D-1'-ribulosylformimino)-5-amino-1-(5''-phospho-D-ribosyl)-4-imidazolecarboxamide (R04640, EC 5.3.1.16). Catalysed by phosphoribosyl isomerase A: hisA (CpP54B96_1376).
Step 5: N-(5'-Phospho-D-1'-ribulosylformimino)-5-amino-1-(5''-phospho-D-ribosyl)-4-imidazolecarboxamide => D-erythro-1-(Imidazol-4-yl)glycerol 3-phosphate. N-(5'-Phospho-D-1'-ribulosylformimino)-5-amino-1-(5''-phospho-D-ribosyl)-4-imidazolecarboxamide + L-Glutamine <=> D-erythro-1-(Imidazol-4-yl)glycerol 3-phosphate + 1-(5'-Phosphoribosyl)-5-amino-4-imidazolecarboxamide + L-Glutamate (R04558, EC 4.3.2.10). Catalysed by imidazole glycerol-phosphate synthase subunit HisF: hisF (CpP54B96_1374); imidazole glycerol-phosphate synthase subunit HisH: hisH (CpP54B96_1377).
Step 6: D-erythro-1-(Imidazol-4-yl)glycerol 3-phosphate => 3-(Imidazol-4-yl)-2-oxopropyl phosphate. D-erythro-1-(Imidazol-4-yl)glycerol 3-phosphate <=> 3-(Imidazol-4-yl)-2-oxopropyl phosphate + H2O (R03457, EC 4.2.1.19). Catalysed by imidazoleglycerol-phosphate dehydratase: hisB (CpP54B96_1380).
Step 7: 3-(Imidazol-4-yl)-2-oxopropyl phosphate <=> L-Histidinol phosphate. L-Histidinol phosphate + 2-Oxoglutarate <=> 3-(Imidazol-4-yl)-2-oxopropyl phosphate + L-Glutamate (R03243, EC 2.6.1.9). Catalysed by histidinol-phosphate aminotransferase: cobC (CpP54B96_1519), pat (CpP54B96_0126), hisC (CpP54B96_1381).
Step 8: L-Histidinol phosphate => L-Histidinol. L-Histidinol phosphate + H2O <=> L-Histidinol + Orthophosphate (R03013, EC 3.1.3.15). Catalysed by histidinol-phosphatase: hisN (CpP54B96_0583).
Step 9: L-Histidinol => L-Histidinal. L-Histidinol + NAD+ <=> L-Histidinal + NADH + H+ (R03012, EC 1.1.1.23). Catalysed by histidinol dehydrogenase: hisD (CpP54B96_1382).
Step 10: L-Histidinal => L-Histidine. L-Histidinal + H2O + NAD+ <=> L-Histidine + NADH + H+ (R01163, EC 1.1.1.23). Catalysed by histidinol dehydrogenase: hisD.

The pathway described above: Histidine metabolism - Corynebacterium pseudotuberculosis P54B96
KEGG pathway cpp00340
Class: Metabolism > Amino acid metabolism

Modules complete in this genome:
- Histidine biosynthesis, PRPP => histidine (M00026)
